One subsystem of 762967.3 (emmamglass/ProbioticsAndWomensHealth), a genome-scale metabolic model of Sutterella parvirubra YIT 11816: 3 reactions and 6 genes.
The model file names no subsystems; reactions are grouped by the subsystem or pathway that their identifiers have in BiGG, VMH, KEGG or MetaCyc, so a group may be only a fragment of its pathway.
The model names genes by KEGG entries, such as vbc:C5Q97_18630. These are probably homologs, not this organism's own genes.

1. 4-Carboxymuconolactone carboxy-lyase, EC 4.1.1.44
   4-Carboxymuconolactone + H+ => 3-oxoadipate-enol-lactone + CO2  (cytosol)
   Genes: vbc:C5Q97_18630 or vbc:C5Q97_20350 or sutt:SUTMEG_06550

2. benzoate 1,2-dioxygenase, EC 1.14.12.10
   NADH + O2 + H+ + Benzoate => cis-1,2-dihydroxybenzoate + NAD  (cytosol)
   Genes: rut:FIU92_22565 or hoh:Hoch_5279 or bum:AXG89_16420

3. rxn03898, EC 1.14.12.10
   NADPH + O2 + H+ + Benzoate => NADP + cis-1,2-dihydroxybenzoate  (cytosol)
   Genes: rut:FIU92_22565 or hoh:Hoch_5279 or bum:AXG89_16420

Subsystem: Benzoate degradation